S42_minglc_871_04-11-2021 (andreas-wagner-uzh/community-assembly-2022): Steroid hormone biosynthesis
Organism: an organism or community that the file does not name
3 reactions.
The model file names no subsystems; reactions are grouped by the subsystem or pathway that their identifiers have in BiGG, VMH, KEGG or MetaCyc, so a group may be only a fragment of its pathway.

1. 3beta-Hydroxyandrost-5-en-17-one 3-sulfate sulfohydrolase (R03404)
   H2O + Dehydroepiandrosterone sulfate → Sulfate + DHA  (cytosol)

2. Estradiol-17beta:NAD+ 17-oxidoreductase (R02352)
   NAD + Estradiol ⇌ NADH + H+ + Estrone  (cytosol)

3. Estradiol-17beta:NADP+ 17-oxidoreductase (R02353)
   NADP + Estradiol ⇌ NADPH + H+ + Estrone  (cytosol)